One subsystem of SRR9220115.asm1 (Gibbons-Lab/2021_microbiome_course_data), a genome-scale metabolic model of an organism or community that the file does not name: 13 reactions and 14 genes.
The model file names no subsystems; reactions are grouped by the subsystem or pathway that their identifiers have in BiGG, VMH, KEGG or MetaCyc, so a group may be only a fragment of its pathway.

1. Phosphoribosylpyrophosphate synthetase, EC 2.7.6.1
   ATP + Alpha-D-Ribose 5-phosphate <-> AMP + H+ + 5-Phospho-alpha-D-ribose 1-diphosphate  (cytosol)
   Genes: k141_258_10
   MetaNetX MNXR103215

2. ATP phosphoribosyltransferase, EC 2.4.2.17
   ATP + 5-Phospho-alpha-D-ribose 1-diphosphate -> Diphosphate + 1-(5-Phosphoribosyl)-ATP  (cytosol)
   Genes: k141_196_72
   Rhea 18473, 18474; KEGG R01071; MetaNetX MNXR96132

3. Phosphoribosyl-ATP pyrophosphatase, EC 3.6.1.31
   H2O + 1-(5-Phosphoribosyl)-ATP -> H+ + Diphosphate + 1-(5-Phosphoribosyl)-AMP  (cytosol)
   Genes: k141_196_65 or k141_196_71 or k141_261_95
   Rhea 22828, 22829; KEGG R04035; MetaNetX MNXR103155

4. Phosphoribosyl-AMP cyclohydrolase, EC 3.5.4.19
   H2O + 1-(5-Phosphoribosyl)-AMP -> 1-(5-Phosphoribosyl)-5-[(5-phosphoribosylamino)methylideneamino]imidazole-4-carboxamide  (cytosol)
   Genes: k141_196_65 or k141_196_71
   Rhea 20049, 20050; KEGG R04037; MetaNetX MNXR103154

5. 1-(5-phosphoribosyl)-5-[(5-phosphoribosylamino)methylideneamino)imidazole-4-carboxamide isomerase, EC 5.3.1.16
   1-(5-Phosphoribosyl)-5-[(5-phosphoribosylamino)methylideneamino]imidazole-4-carboxamide <-> 5-[(5-phospho-1-deoxyribulos-1-ylamino)methylideneamino]-1-(5-phosphoribosyl)imidazole-4-carboxamide  (cytosol)
   Genes: k141_196_67
   Rhea 15469, 15470; KEGG R04640; MetaNetX MNXR103169

6. Imidazole-glycerol-3-phosphate synthase, EC 2.4.2.-, 4.1.3.-
   L-Glutamine + 5-[(5-phospho-1-deoxyribulos-1-ylamino)methylideneamino]-1-(5-phosphoribosyl)imidazole-4-carboxamide -> 5-Amino-1-(5-Phospho-D-ribosyl)imidazole-4-carboxamide + D-erythro-1-(Imidazol-4-yl)glycerol 3-phosphate + L-Glutamate + H+  (cytosol)
   Genes: k141_196_66 or k141_196_68 or (k141_196_66 and k141_196_68)
   Rhea 24793, 24794; KEGG R04558; MetaNetX MNXR100811

7. Imidazoleglycerol-phosphate dehydratase, EC 4.2.1.19
   D-erythro-1-(Imidazol-4-yl)glycerol 3-phosphate -> H2O + 3-(Imidazol-4-yl)-2-oxopropyl phosphate  (cytosol)
   Genes: k141_196_69
   Rhea 11040, 11041; KEGG R03457; MetaNetX MNXR100813

8. Histidinol-phosphate transaminase, EC 2.6.1.9
   L-Glutamate + 3-(Imidazol-4-yl)-2-oxopropyl phosphate -> 2-Oxoglutarate + L-Histidinol phosphate  (cytosol)
   Genes: k141_137_4 or k141_196_70 or k141_202_27 or k141_261_60
   Rhea 23744, 23745; KEGG R03243; MetaNetX MNXR95852

9. Histidinol-phosphatase, EC 3.1.3.15
   H2O + L-Histidinol phosphate -> L-Histidinol + Phosphate  (cytosol)
   Genes: k141_196_69 or k141_269_12
   Rhea 14465, 14466; KEGG R03013; MetaNetX MNXR100642

10. Histidinol dehydrogenase, cytosol, EC 1.1.1.23
   H2O + L-Histidinol + 2 Nicotinamide adenine dinucleotide -> 3 H+ + L-Histidine + 2 Nicotinamide adenine dinucleotide - reduced  (cytosol)
   Genes: k141_196_71
   Rhea 20641, 20642; KEGG R01158; MetaNetX MNXR100587

11. Histidinol dehydrogenase, EC 1.1.1.23
   H2O + L-Histidinol + 2 Nicotinamide adenine dinucleotide -> 3 H+ + L-Histidine + 2 Nicotinamide adenine dinucleotide - reduced  (cytosol)
   Genes: k141_196_71
   Rhea 20641, 20642; KEGG R01158; MetaNetX MNXR100587

12. Histidinol dehydrogenase step (Histidinal forming)
   L-Histidinol + Nicotinamide adenine dinucleotide <-> H+ + L-histidinal + Nicotinamide adenine dinucleotide - reduced  (cytosol)
   Genes: k141_196_71

13. Histidinol dehydrogenase (histidine forming)
   H2O + L-histidinal + Nicotinamide adenine dinucleotide -> 2 H+ + L-Histidine + Nicotinamide adenine dinucleotide - reduced  (cytosol)
   Genes: k141_196_71

Genes: k141_196_72, k141_196_71, k141_196_69, k141_269_12, k141_137_4, k141_196_70, k141_202_27, k141_261_60, k141_196_66, k141_196_68, k141_196_65, k141_261_95, k141_196_67, k141_258_10

Subsystem: Histidine metabolism